GCA_025147325.1 (dienerlab/2026_strain_course): L-tryptophan degradation V (side chain pathway)
Organism: an organism or community that the file does not name
23 reactions and 2 genes.

1. Ethanol:NAD+ oxidoreductase, EC 1.1.1.1
   NAD + Ethanol <-> H+ + NADH + Acetaldehyde  (cytosol)
   Genes: CP102262_1_1003
   KEGG R00754; MetaNetX MNXR95725

2. Acetaldehyde:NAD+ oxidoreductase, EC 1.2.1.3
   H2O + NAD + Acetaldehyde -> 2 H+ + NADH + Acetate  (cytosol)
   KEGG R00710; MetaNetX MNXR95749

3. 3-aminopropanal:NAD+ oxidoreductase, EC 1.2.1.3
   2 H+ + NADH + beta-Alanine <-> H2O + NAD + 3-Aminopropanal  (cytosol)
   KEGG R00904; MetaNetX MNXR95748

4. Glycerol:NAD+ oxidoreductase, EC 1.1.1.21
   NAD + Glycerol <-> H+ + NADH + D-Glyceraldehyde  (cytosol)
   Genes: CP102262_1_1003 or CP102262_1_1068
   KEGG R01036; MetaNetX MNXR95709

5. Retinol:NAD+ oxidoreductase, EC 1.1.1.1
   NAD + Retinol <-> H+ + NADH + Retinal  (cytosol)
   Genes: CP102262_1_1003
   KEGG R02124; MetaNetX MNXR103439

6. (R)-Mevalonate:NAD+ oxidoreductase, EC 1.1.1.1
   NADH + Mevaldate -> NAD + Mevalonic acid  (cytosol)
   Genes: CP102262_1_1003
   KEGG R02246; MetaNetX MNXR107403

7. Propane-1,3-diol:NAD+ 1-oxidoreductase, EC 1.1.1.1
   H+ + NADH + Propanal <-> NAD + Optal  (cytosol)
   Genes: CP102262_1_1003
   KEGG R02377; MetaNetX MNXR95727

8. Phenylethylalcohol:NAD+ oxidoreductase, EC 1.1.1.1
   NAD + 2-phenylethanol <-> H+ + NADH + alpha-Tolualdehyde  (cytosol)
   Genes: CP102262_1_1003
   KEGG R02611; MetaNetX MNXR95722

9. 3,4-Dihydroxyphenylacetaldehyde:NAD+ oxidoreductase, EC 1.2.1.3
   H2O + NAD + Protocatechuatealdehyde <-> 2 H+ + NADH + Homoprotocatechuate  (cytosol)
   KEGG R03300; MetaNetX MNXR94831

10. 4-Hydroxyphenylethanol:NAD+ oxidoreductase, EC 1.1.1.1
   NAD + Tyrosol <-> H+ + NADH + 4-Hydroxyphenylacetaldehyde  (cytosol)
   Genes: CP102262_1_1003
   KEGG R04304; MetaNetX MNXR108795

11. rxn03282, EC 1.1.1.1
   NAD + 5beta-Cholestane-3alpha,7alpha,26-triol <-> H+ + NADH + 3alpha,7alpha-Dihydroxy-5beta-cholestan-26-al  (cytosol)
   Genes: CP102262_1_1003
   KEGG R04805; MetaNetX MNXR109129

12. 3,4-Dihydroxyphenylethyleneglycol:NAD+ oxidoreductase, EC 1.1.1.1
   NAD + 3,4-Dihydroxyphenylethyleneglycol <-> H+ + NADH + 3,4-Dihydroxymandelaldehyde  (cytosol)
   Genes: CP102262_1_1003
   KEGG R04880; MetaNetX MNXR94833

13. 3,4-Dihydroxymandelaldehyde:NAD+ oxidoreductase, EC 1.2.1.3
   H2O + NAD + 3,4-Dihydroxymandelaldehyde <-> 2 H+ + NADH + Dihydroxymandelic acid  (cytosol)
   KEGG R04882; MetaNetX MNXR109188

14. 3-Methoxy-4-hydroxyphenylglycolaldehyde:NAD+ oxidoreductase, EC 1.2.1.3
   H2O + NAD + 3-Methoxy-4-hydroxyphenylglycolaldehyde <-> 2 H+ + NADH + Vanillylmandelic acid  (cytosol)
   KEGG R04891; MetaNetX MNXR109196

15. 3-Methylbutanol:NAD(P) oxidoreductase, EC 1.1.1.1
   NAD + Isoamyl alcohol <-> H+ + NADH + 3-Methylbutanal  (cytosol)
   Genes: CP102262_1_1003
   MetaNetX MNXR95720

16. 1-hydroxymethylnaphthalene:NAD+ oxidoreductase, EC 1.1.1.1
   NAD + 1-Naphthalenemethanol <-> H+ + NADH + 1-Naphthaldehyde  (cytosol)
   Genes: CP102262_1_1003
   KEGG R06917; MetaNetX MNXR110642

17. (2-naphthyl)methanol:NAD+ oxidoreductase, EC 1.1.1.1
   NAD + (2-Naphthyl)methanol <-> H+ + NADH + 2-Naphthaldehyde  (cytosol)
   Genes: CP102262_1_1003
   KEGG R06927; MetaNetX MNXR110652

18. Trichloroethanol:NAD+ oxidoreductase, EC 1.1.1.1
   H+ + NADH + Chloral hydrate -> H2O + NAD + Trichloroethanol  (cytosol)
   Genes: CP102262_1_1003
   KEGG R07105; MetaNetX MNXR110813

19. alcophosphamide:NAD+ oxidoreductase, EC 1.1.1.1
   H+ + NADH + Aldophosphamide <-> NAD + Alcophosphamide  (cytosol)
   Genes: CP102262_1_1003
   KEGG R08281; MetaNetX MNXR111836

20. 2-phenyl-1,3-propanediol monocarbamate:NAD+ oxidoreductase, EC 1.1.1.1
   NAD + 2-Phenyl-1,3-propanediol monocarbamate <-> H+ + NADH + 3-Carbamoyl-2-phenylpropionaldehyde  (cytosol)
   Genes: CP102262_1_1003
   KEGG R08306; MetaNetX MNXR111858

21. 4-hydroxy-5-phenyltetrahydro-1,3-oxazin-2-one:NAD+ oxidoreductase, EC 1.1.1.1
   NAD + 4-Hydroxy-5-phenyltetrahydro-1,3-oxazin-2-one <-> H+ + NADH + 5-Phenyl-1,3-oxazinane-2,4-dione  (cytosol)
   Genes: CP102262_1_1003
   KEGG R08310; MetaNetX MNXR111862

22. trans-3-Chloro-2-propene-1-ol:NAD+ oxidoreductase, EC 1.1.1.1
   NAD + trans-3-Chloro-2-propene-1-ol <-> H+ + NADH + 3-Chloroallyl aldehyde  (cytosol)
   Genes: CP102262_1_1003
   KEGG R05233; MetaNetX MNXR109409

23. cis-3-Chloro-2-propene-1-ol:NAD+ oxidoreductase, EC 1.1.1.1
   NAD + cis-3-Chloro-2-propene-1-ol <-> H+ + NADH + cis-3-Chloroallyl aldehyde  (cytosol)
   Genes: CP102262_1_1003
   KEGG R05234; MetaNetX MNXR109410

Genes: CP102262_1_1003, CP102262_1_1068